Reactions with no subsystem in Shewanella frigidimarina NCIMB 400 (part 4 of 4)
Subsystem of Shewanella frigidimarina NCIMB 400 SEED model (ModelSEED/ProjectNotebooks), a genome-scale metabolic model of Shewanella frigidimarina NCIMB 400. It holds 651 reactions and 401 genes.

reaction | equation | compartment | EC | gene rule | PMID
rxn01281: (R)-Glycerate:NADP+ oxidoreductase | NADP + Glycerate <=> NADPH + H+ + Tartronate semialdehyde | cytosol | 1.1.1.60 | peg.1455 | -
rxn03246: (S)-Hydroxyoctanoyl-CoA:NAD+ oxidoreductase | NAD + (S)-Hydroxyoctanoyl-CoA <=> NADH + H+ + 3-Oxooctanoyl-CoA | cytosol | 1.1.1.35 | (peg.1292 and peg.13) or (peg.1292 and peg.2566) | -
rxn02166: 4-Nitrophenyl phosphate phosphohydrolase | H2O + 4-Nitrophenyl phosphate => Phosphate + H+ + PNP | cytosol | 3.1.3.1 | (peg.2439 and peg.2440) or (peg.516) | -
rxn05248: FACOAL150(anteiso) | ATP + CoA + H+ + fa4 => PPi + AMP + fa4coa | cytosol | 6.2.1.3 | (peg.1317) or (peg.1551) or (peg.1667) or (peg.1769) or (peg.1991) or (peg.2408) or (peg.2974) or (peg.345) or (peg.3789) | -
rxn04750: (S)-3-hydroxyacyl-CoA:NAD+ oxidoreductase | NAD + (3S)-3-Hydroxyadipyl-CoA <=> NADH + H+ + 3-Oxoadipyl-CoA | cytosol | 1.1.1.35 | (peg.1292 and peg.13) or (peg.1292 and peg.2566) | -
rxn03242: (S)-3-Hydroxydodecanoyl-CoA:NAD+ oxidoreductase | NAD + (S)-3-Hydroxydodecanoyl-CoA <=> NADH + H+ + 3-Oxododecanoyl-CoA | cytosol | 1.1.1.35 | (peg.1292 and peg.13) or (peg.1292 and peg.2566) | -
rxn05539: Dipeptide transport via ABC system (cgly) | H2O [cytosol] + ATP [cytosol] + Cys-Gly [extracellular] => ADP [cytosol] + Phosphate [cytosol] + H+ [cytosol] + Cys-Gly [cytosol] | several | 3.6.3.23, 3.A.1.5.- | peg.2474 and peg.2475 | -
rxn10307: palmitoyl-lipoteichoic acid synthesis (n=24), linked, N-acetylglucosamine substituted | 24 UDP-N-acetylglucosamine + Palmitoyllipoteichoic acid (n=24), linked, unsubstituted <=> 24 UDP + Palmitoyllipoteichoic acid (n=24), linked, N-acetyl-D-glucosamine | cytosol | 2.7.8.- | peg.2711 and peg.2712 | -
rxn10308: myristoyl-lipoteichoic acid synthesis (n=24), linked, N-acetylglucosamine substituted | 24 UDP-N-acetylglucosamine + Myristoyllipoteichoic acid (n=24), linked, unsubstituted <=> 24 UDP + Myristoyllipoteichoic acid (n=24), linked, N-acetyl-D-glucosamine | cytosol | 2.7.8.- | peg.2711 and peg.2712 | -
rxn05249: FACOAL150(ISO) | ATP + CoA + H+ + fa3 => PPi + AMP + fa3coa | cytosol | 6.2.1.3 | (peg.1317) or (peg.1551) or (peg.1667) or (peg.1769) or (peg.1991) or (peg.2408) or (peg.2974) or (peg.345) or (peg.3789) | -
rxn05200: Thymidine ion-coupled transport | H+ [extracellular] + Thymidine [extracellular] <=> H+ [cytosol] + Thymidine [cytosol] | several | - | peg.952 | -
rxn10311: anteisoheptadecanoyl-lipoteichoic acid synthesis (n=24), linked, N-acetylglucosamine substituted | 24 UDP-N-acetylglucosamine + Anteisoheptadecanoyllipoteichoic acid (n=24), linked, unsubstituted <=> 24 UDP + Anteisoheptadecanoyllipoteichoic acid (n=24), linked, N-acetyl-D-glucosamine | cytosol | 2.7.8.- | peg.2711 and peg.2712 | -
rxn01486: trans,trans-Farnesyl-diphosphate:isopentenyl-diphosphate | Isopentenyldiphosphate + Farnesyldiphosphate => PPi + Geranylgeranyl diphosphate | cytosol | 2.5.1.29 | (peg.2676) or (peg.2967) | -
rxn05287: GGTT | Isopentenyldiphosphate + Geranylgeranyl diphosphate => PPi + pendp | cytosol | 2.5.1.81 | (peg.2676) or (peg.2967) | -
rxn03892: PPTT | Isopentenyldiphosphate + pendp => PPi + all-trans-Hexaprenyl diphosphate | cytosol | 2.5.1.33 | (peg.2676) or (peg.2967) | -
rxn03891: trans-hexaprenyltranstransferase | Isopentenyldiphosphate + all-trans-Hexaprenyl diphosphate => PPi + all-trans-Heptaprenyl diphosphate | cytosol | 2.5.1.30 | (peg.2676) or (peg.2967) | -
rxn12008 | Isopentenyldiphosphate + all-trans-Heptaprenyl diphosphate => PPi + Farnesylfarnesylgeraniol | cytosol | 2.5.1.- | (peg.2676) or (peg.2967) | -
rxn08333: 1,4-dihydroxy-2-naphthoate octaprenyltransferase | H+ + 1-4-Dihydroxy-2-naphthoate + Farnesylfarnesylgeraniol => CO2 + PPi + 2-Demethylmenaquinol 8 | cytosol | 2.5.1.74 | peg.2614 | -
rxn05429: 12-methyl-tridecanoyl-ACP:malonyl-[acyl-carrier-protein] C-acyltransferase (decarboxylating) | H+ + Malonyl-acyl-carrierprotein- + 12-methyl-tridecanoyl-ACP => CO2 + ACP + 14-methyl-3-oxo-pentadecanoyl-ACP | cytosol | 2.3.1.0 | peg.1449 and peg.1453 | -
rxn05430: 14-methyl-3-oxo-pentadecanoyl-ACP:NADP+ oxidoreductase | NADPH + H+ + 14-methyl-3-oxo-pentadecanoyl-ACP <=> NADP + 14-methyl-3-hydroxy-pentadecanoyl-ACP | cytosol | 1.1.1.0 | peg.1451 | -
rxn05431: 14-methyl-3-hydroxy-pentadecanoyl-ACP hydro-lyase | 14-methyl-3-hydroxy-pentadecanoyl-ACP <=> H2O + 14-methyl-trans-pentadec-2-enoyl-ACP | cytosol | 4.2.1.0 | peg.1230 | -
rxn10052: adenylate kinase (Inorganic triphosphate) | AMP + H+ + Triphosphate <=> ADP + PPi | cytosol | 2.7.4.3 | peg.1491 | -
rxn05206: Potassium uptake | K+ [extracellular] <=> K+ [cytosol] | several | 1.A.1.-.- | (peg.1646) or (peg.294) or (peg.3189) or (peg.3354) | -
rxn00102: Carbonic acid hydro-lyase | H+ + H2CO3 <=> H2O + CO2 | cytosol | 4.2.1.1 | peg.1694 | -
rxn01521: 5'-nucleotidase (dUMP) | H2O + dUMP => Phosphate + H+ + Deoxyuridine | cytosol | 3.1.3.5 | (peg.1007) or (peg.1061) or (peg.2229) or (peg.353) | -
rxn09685: deoxyuridine transport in via proton symport | H+ [extracellular] + Deoxyuridine [extracellular] <=> H+ [cytosol] + Deoxyuridine [cytosol] | several | - | peg.952 | -
rxn05541: Dipeptide transport via ABC system (ala-glu) | H2O [cytosol] + ATP [cytosol] + ala-L-glu-L [extracellular] => ADP [cytosol] + Phosphate [cytosol] + H+ [cytosol] + ala-L-glu-L [cytosol] | several | 3.A.1.5.- | peg.2474 and peg.2475 | -
rxn05547: Dipeptide transport via ABC system (gly-gln) | H2O [cytosol] + ATP [cytosol] + Gly-Gln [extracellular] => ADP [cytosol] + Phosphate [cytosol] + H+ [cytosol] + Gly-Gln [cytosol] | several | 3.6.3.23, 3.A.1.5.- | peg.2474 and peg.2475 | -
rxn05244: Branched chain amino acid:H+ symporter (Isoleucine) | H+ [extracellular] + L-Isoleucine [extracellular] <=> H+ [cytosol] + L-Isoleucine [cytosol] | several | - | peg.630 | -
rxn05171: Nitrate-ABC transport | H2O [cytosol] + ATP [cytosol] + Nitrate [extracellular] => ADP [cytosol] + Phosphate [cytosol] + H+ [cytosol] + Nitrate [cytosol] | several | 3.6.3.26, 7.3.2.e | peg.3249 | -
rxn10312: isotetradecanoyl-lipoteichoic acid synthesis (n=24), linked, N-acetylglucosamine substituted | 24 UDP-N-acetylglucosamine + Isotetradecanoyllipoteichoic acid (n=24), linked, unsubstituted <=> 24 UDP + Isotetradecanoyllipoteichoic acid (n=24), linked, N-acetyl-D-glucosamine | cytosol | 2.7.8.- | peg.2711 and peg.2712 | -
rxn05546: Dipeptide transport via ABC system (gly-asn) | H2O [cytosol] + ATP [cytosol] + gly-asn-L [extracellular] => ADP [cytosol] + Phosphate [cytosol] + H+ [cytosol] + gly-asn-L [cytosol] | several | 3.A.1.5.- | peg.2474 and peg.2475 | -
rxn03244: (S)-Hydroxydecanoyl-CoA:NAD+ oxidoreductase | NAD + (S)-Hydroxydecanoyl-CoA <=> NADH + H+ + 3-Oxodecanoyl-CoA | cytosol | 1.1.1.35 | (peg.1292 and peg.13) or (peg.1292 and peg.2566) | -
rxn05251: FACOAL170(anteiso) | ATP + CoA + H+ + fa12 => PPi + AMP + fa12coa | cytosol | 6.2.1.3 | (peg.1317) or (peg.1551) or (peg.1667) or (peg.1769) or (peg.1991) or (peg.2408) or (peg.2974) or (peg.345) or (peg.3789) | -
rxn05516: cadmium transport out via ABC system | H2O [cytosol] + ATP [cytosol] + Cd2+ [cytosol] => ADP [cytosol] + Phosphate [cytosol] + H+ [cytosol] + Cd2+ [extracellular] | several | 3.6.3.3, 3.6.3.46, 3.A.3.-.- | (peg.206) or (peg.3305) | -
rxn05517: cadminum transport out via antiport | H+ [extracellular] + K+ [extracellular] + Cd2+ [cytosol] <=> H+ [cytosol] + K+ [cytosol] + Cd2+ [extracellular] | several | - | (peg.3310) or (peg.3315) | -
rxn00461: Phosphoenolpyruvate:UDP-N-acetyl-D-glucosamine | UDP-N-acetylglucosamine + Phosphoenolpyruvate <=> Phosphate + H+ + UDP-N-acetylglucosamine enolpyruvate | cytosol | 2.5.1.7 | peg.3228 | -
rxn02285: UDP-N-acetylmuramate:NADP+ oxidoreductase | NADPH + H+ + UDP-N-acetylglucosamine enolpyruvate => NADP + UDP-MurNAc | cytosol | 1.1.1.158 | peg.129 | -
rxn08335: dihydoorotic acid dehydrogenase (quinone8) | S-Dihydroorotate + Ubiquinone-8 => Orotate + Ubiquinol-8 | cytosol | 1.3.3.1 | peg.2149 | -
rxn05417: 6-methyl-heptanoyl-ACP:malonyl-[acyl-carrier-protein] C-acyltransferase (decarboxylating) | H+ + Malonyl-acyl-carrierprotein- + 6-methyl-heptanoyl-ACP => CO2 + ACP + 8-methyl-3-oxo-nonanoyl-ACP | cytosol | 2.3.1.0 | peg.1449 and peg.1453 | -
rxn05418: 8-methyl-3-oxo-nonanoyl-ACP:NADP+ oxidoreductase | NADPH + H+ + 8-methyl-3-oxo-nonanoyl-ACP <=> NADP + 8-methyl-3-hydroxy-nonanoyl-ACP | cytosol | 1.1.1.0 | peg.1451 | -
rxn05419: 8-methyl-3-hydroxy-nonanoyl-ACP hydro-lyase | 8-methyl-3-hydroxy-nonanoyl-ACP <=> H2O + 8-methyl-trans-non-2-enoyl-ACP | cytosol | 4.2.1.0 | peg.1230 | -
rxn10126: succinate dehyrdogenase | FADH2 + Ubiquinone-8 => FAD + Ubiquinol-8 | cytosol | - | (peg.2262 and peg.2263 and peg.2264 and peg.3878) or (peg.439 and peg.440) or (peg.643 and peg.644) | -
rxn03250: (S)-Hydroxyhexanoyl-CoA hydro-lyase | (S)-Hydroxyhexanoyl-CoA <=> H2O + (2E)-Hexenoyl-CoA | cytosol | 4.2.1.17 | (peg.13) or (peg.2566) or (peg.3203) or (peg.3345) | -
rxn00083: NADPH:NAD+ oxidoreductase (B-specific) | NAD + NADPH <=> NADH + NADP | cytosol | 1.6.1.1 | peg.3068 and peg.3069 | -
rxn00669: Propanoate:CoA ligase (ADP-forming) | ATP + CoA + Propionate <=> ADP + Phosphate + Propionyl-CoA | cytosol | 6.2.1.13 | peg.1422 | -
rxn05537: Dipeptide transport via ABC system (gly-asp) | H2O [cytosol] + ATP [cytosol] + gly-asp-L [extracellular] => ADP [cytosol] + Phosphate [cytosol] + H+ [cytosol] + gly-asp-L [cytosol] | several | 3.6.3.23 | peg.2474 and peg.2475 | -
rxn10343: Mercury (Hg+2) ABC transporter | H2O [cytosol] + ATP [cytosol] + Hg2+ [cytosol] => ADP [cytosol] + Phosphate [cytosol] + H+ [cytosol] + Hg2+ [extracellular] | several | - | (peg.206) or (peg.3305) | -
rxn10310: isoheptadecanoyl-lipoteichoic acid synthesis (n=24), linked, N-acetylglucosamine substituted | 24 UDP-N-acetylglucosamine + Isoheptadecanoyllipoteichoic acid (n=24), linked, unsubstituted <=> 24 UDP + Isoheptadecanoyllipoteichoic acid (n=24), linked, N-acetyl-D-glucosamine | cytosol | 2.7.8.- | peg.2711 and peg.2712 | -
rxn00303: ATP:GTP 3'-pyrophosphotransferase | ATP + GTP <=> AMP + Guanosine 5'-triphosphate,3'-diphosphate | cytosol | 2.7.6.5 | (peg.347) or (peg.999) | -
rxn02449: Guanosine 3'-diphosphate 5'-triphosphate 5'-phosphohydrolase | H2O + Guanosine 5'-triphosphate,3'-diphosphate => Phosphate + H+ + Guanosine 3',5'-bis(diphosphate) | cytosol | 3.6.1.11 | peg.444 | -
rxn00242: Guanosine-3',5'-bis(diphosphate) 3'-pyrophosphohydrolase | H2O + Guanosine 3',5'-bis(diphosphate) => PPi + GDP | cytosol | 3.1.7.2 | peg.347 | -
rxn05425: 10-methyl-undecanoyl-ACP:malonyl-[acyl-carrier-protein] C-acyltransferase (decarboxylating) | H+ + Malonyl-acyl-carrierprotein- + 10-methyl-undecanoyl-ACP => CO2 + ACP + 12-methyl-3-oxo-tridecanoyl-ACP | cytosol | 2.3.1.0 | peg.1449 and peg.1453 | -
rxn05426: 12-methyl-3-oxo-tridecanoyl-ACP:NADP+ oxidoreductase | NADPH + H+ + 12-methyl-3-oxo-tridecanoyl-ACP <=> NADP + 12-methyl-3-hydroxy-tridecanoyl-ACP | cytosol | 1.1.1.0 | peg.1451 | -
rxn05427: 12-methyl-3-hydroxy-tridecanoyl-ACP hydro-lyase | 12-methyl-3-hydroxy-tridecanoyl-ACP <=> H2O + 12-methyl-trans-tridec-2-enoyl-ACP | cytosol | 4.2.1.0 | peg.1230 | -
rxn05602: L-lactate reversible transport via proton symport | H+ [extracellular] + L-Lactate [extracellular] <=> H+ [cytosol] + L-Lactate [cytosol] | several | - | peg.2680 | -
rxn06526: NADPH:protein-disulfide oxidoreductase | NADP + Protein dithiol <=> NADPH + H+ + Protein disulfide | cytosol | 1.8.1.8 | peg.3491 | -
rxn03406: Undecaprenyl-diphospho-N-acetylmuramoyl-(N-acetylglucosamine)- | ATP + NH3 + Undecaprenyl-diphospho-N-acetylmuramoyl-(N-acetylglucosamine)-L-alanyl-D-glutamyl-L-lysyl-D-alanyl-D-alanine => ADP + Phosphate + H+ + Undecaprenyl-diphospho-N-acetylmuramoyl-(N-acetylglucosamine)-L-alanyl-D-glutaminyl-L-lysyl-D-alanyl-D-alanine | cytosol | 6.3.1.2 | peg.310 | -
rxn05542: Dipeptide transport via ABC system (ala-gly) | H2O [cytosol] + ATP [cytosol] + L-alanylglycine [extracellular] => ADP [cytosol] + Phosphate [cytosol] + H+ [cytosol] + L-alanylglycine [cytosol] | several | 3.6.3.23, 3.A.1.5.- | peg.2474 and peg.2475 | -
rxn05421: 8-methyl-nonanoyl-ACP:malonyl-[acyl-carrier-protein] C-acyltransferase (decarboxylating) | H+ + Malonyl-acyl-carrierprotein- + 8-methyl-nonanoyl-ACP => CO2 + ACP + 10-methyl-3-oxo-undecanoyl-ACP | cytosol | 2.3.1.0 | peg.1449 and peg.1453 | -
rxn05422: 10-methyl-3-oxo-undecanoyl-ACP:NADP+ oxidoreductase | NADPH + H+ + 10-methyl-3-oxo-undecanoyl-ACP <=> NADP + 10-methyl-3-hydroxy-undecanoyl-ACP | cytosol | 1.1.1.0 | peg.1451 | -
rxn05423: 10-methyl-3-hydroxy-undecanoyl-ACP hydro-lyase | 10-methyl-3-hydroxy-undecanoyl-ACP <=> H2O + 10-methyl-trans-undec-2-enoyl-ACP | cytosol | 4.2.1.0 | peg.1230 | -
rxn03245: (S)-Hydroxydecanoyl-CoA hydro-lyase | (S)-Hydroxydecanoyl-CoA <=> H2O + (2E)-Decenoyl-CoA | cytosol | 4.2.1.17 | (peg.13) or (peg.2566) or (peg.3203) or (peg.3345) | -
rxn03446: O-Phospho-4-hydroxy-L-threonine phospho-lyase (adding water) | H2O + 4-(Phosphonooxy)-threonine => Phosphate + H+ + 4-Hydroxy-L-threonine | cytosol | 4.2.3.1 | peg.2787 | -
rxn10147: Cob(1)alamin transport via ABC system | H2O [cytosol] + ATP [cytosol] + Cbl [extracellular] => ADP [cytosol] + Phosphate [cytosol] + H+ [cytosol] + Cbl [cytosol] | several | 3.6.3.33 | peg.832 and peg.853 | -
rxn09687: deoxyinosine transport in via proton symport | H+ [extracellular] + Deoxyinosine [extracellular] <=> H+ [cytosol] + Deoxyinosine [cytosol] | several | - | peg.952 | -
rxn10113: cytochrome oxidase bo3 (ubiquinol-8: 2.5 protons) | 0.5 O2 [cytosol] + 2.5 H+ [cytosol] + Ubiquinol-8 [cytosol] => H2O [cytosol] + 2.5 H+ [extracellular] + Ubiquinone-8 [cytosol] | several | - | (peg.1092 and peg.1093) or (peg.214 and peg.215 and peg.216) or (peg.3086 and peg.3087) or (peg.3175 and peg.3176) or (peg.3878) | -
rxn05663: L-tryptophan transport in via proton symport | L-Tryptophan [extracellular] + H+ [extracellular] <=> L-Tryptophan [cytosol] + H+ [cytosol] | several | 2.A.3.1.- | peg.251 | -
rxn05209: Proton sodium antiport | H+ [cytosol] + Na+ [extracellular] <=> H+ [extracellular] + Na+ [cytosol] | several | - | (peg.1242) or (peg.1798) or (peg.2634 and peg.470) | -
rxn05535: Dipeptide transport via ABC system (gly-met) | H2O [cytosol] + ATP [cytosol] + Gly-Met [extracellular] => ADP [cytosol] + Phosphate [cytosol] + H+ [cytosol] + Gly-Met [cytosol] | several | 3.6.3.23, 3.A.1.5.- | peg.2474 and peg.2475 | -
rxn05197: Uracil ion-coupled transport | H+ [extracellular] + Uracil [extracellular] <=> H+ [cytosol] + Uracil [cytosol] | several | 2.A.40.-.- | peg.1681 | -
rxn05295: mRNA synthesis | 0.7706 ATP + 0.9496 GTP + 0.5853 CTP + 0.6331 UTP <=> 2.9386 PPi + mRNA | cytosol | - | peg.139 and peg.140 and peg.170 and peg.2188 and peg.2801 and peg.2812 and peg.2865 and peg.2876 and peg.293 and peg.942 | -
rxn11932: Nitrous-oxide:(acceptor) oxidoreductase (NO-forming) | H+ + Quinol + 2 NO <=> H2O + Chinone + Nitrous oxide | cytosol | 1.7.99.7 | peg.3123 | -
rxn00295: UDP-N-acetyl-D-glucosamine 4-epimerase | UDP-N-acetylglucosamine <=> UDP-N-acetyl-D-galactosamine | cytosol | 5.1.3.7 | peg.1277 | -
rxn03249: (S)-Hydroxyhexanoyl-CoA:NAD+ oxidoreductase | NAD + (S)-Hydroxyhexanoyl-CoA <=> NADH + H+ + 3-Oxohexanoyl-CoA | cytosol | 1.1.1.35 | (peg.1292 and peg.13) or (peg.1292 and peg.2566) | -
rxn05317: DADNt2 | H+ [extracellular] + Deoxyadenosine [extracellular] <=> H+ [cytosol] + Deoxyadenosine [cytosol] | several | - | peg.952 | -
rxn05543: Dipeptide transport via ABC system (ala-his) | H2O [cytosol] + ATP [cytosol] + Ala-His [extracellular] => ADP [cytosol] + Phosphate [cytosol] + H+ [cytosol] + Ala-His [cytosol] | several | 3.6.3.23, 3.A.1.5.- | peg.2474 and peg.2475 | -
rxn10314: anteisopentadecanoyl-lipoteichoic acid synthesis (n=24), linked, N-acetylglucosamine substituted | 24 UDP-N-acetylglucosamine + Anteisopentadecanoyllipoteichoic acid (n=24), linked, unsubstituted <=> 24 UDP + Anteisopentadecanoyllipoteichoic acid (n=24), linked, N-acetyl-D-glucosamine | cytosol | 2.7.8.- | peg.2711 and peg.2712 | -
rxn03240: (S)-3-Hydroxyhexadecanoyl-CoA hydro-lyase | (S)-3-Hydroxyhexadecanoyl-CoA <=> H2O + (2E)-Hexadecenoyl-CoA | cytosol | 4.2.1.17 | (peg.13) or (peg.2566) or (peg.3203) or (peg.3345) | -
rxn12849: Gly-Leu ABC transporters | H2O [cytosol] + ATP [cytosol] + Gly-Leu [extracellular] => ADP [cytosol] + Phosphate [cytosol] + Gly-Leu [cytosol] | several | 3.A.1.5.- | peg.2474 and peg.2475 | -
rxn05221: Na+:proline symport | L-Proline [extracellular] + Na+ [extracellular] <=> L-Proline [cytosol] + Na+ [cytosol] | several | - | (peg.2576) or (peg.725) | -
rxn00872: Butanoyl-CoA:oxygen 2-oxidoreductase | FAD + Butyryl-CoA <=> Crotonyl-CoA + FADH2 | cytosol | 1.3.3.6 | peg.2618 | -
rxn10344: Lead (Pb+2) ABC transporter | H2O [cytosol] + ATP [cytosol] + Pb [cytosol] => ADP [cytosol] + Phosphate [cytosol] + H+ [cytosol] + Pb [extracellular] | several | - | (peg.206) or (peg.3305) | -
rxn05318: ADNt2r | H+ [extracellular] + Adenosine [extracellular] <=> H+ [cytosol] + Adenosine [cytosol] | several | - | peg.952 | -
rxn10474: cobalt transport in/out via permease (no H+) | Co2+ [extracellular] => Co2+ [cytosol] | several | - | peg.2395 and peg.900 | -
rxn05533: Dipeptide transport via ABC system (ala-asp) | H2O [cytosol] + ATP [cytosol] + ala-L-asp-L [extracellular] => ADP [cytosol] + Phosphate [cytosol] + H+ [cytosol] + ala-L-asp-L [cytosol] | several | 3.6.3.23, 3.A.1.5.- | peg.2474 and peg.2475 | -
rxn10315: isohexadecanoyl-lipoteichoic acid synthesis (n=24), linked, N-acetylglucosamine substituted | 24 UDP-N-acetylglucosamine + Isohexadecanoyllipoteichoic acid (n=24), linked, unsubstituted <=> 24 UDP + Isohexadecanoyllipoteichoic acid (n=24), linked, N-acetyl-D-glucosamine | cytosol | 2.7.8.- | peg.2711 and peg.2712 | -
rxn10309: stearoyl-lipoteichoic acid synthesis (n=24), linked, N-acetylglucosamine substituted | 24 UDP-N-acetylglucosamine + Stearoyllipoteichoic acid (n=24), linked, unsubstituted <=> 24 UDP + Stearoyllipoteichoic acid (n=24), linked, N-acetyl-D-glucosamine | cytosol | 2.7.8.- | peg.2711 and peg.2712 | -
rxn05250: FACOAL160(ISO) | ATP + CoA + H+ + fa6 => PPi + AMP + fa6coa | cytosol | 6.2.1.3 | (peg.1317) or (peg.1551) or (peg.1667) or (peg.1769) or (peg.1991) or (peg.2408) or (peg.2974) or (peg.345) or (peg.3789) | -
rxn03167: 2-Amino-4-hydroxy-6-(erythro-1,2,3-trihydroxypropyl) | 3 H2O + 7,8-Dihydroneopterin 3'-triphosphate => 3 Phosphate + 3 H+ + Dihydroneopterin | cytosol | 3.1.3.1 | (peg.2439 and peg.2440) or (peg.516) | -
rxn05165: L-Proline-ABC transport | H2O [cytosol] + ATP [cytosol] + L-Proline [extracellular] => ADP [cytosol] + Phosphate [cytosol] + H+ [cytosol] + L-Proline [cytosol] | several | 3.6.3.22 | peg.1754 and peg.1755 | -
rxn12850: Gly-Phe ABC transporters | H2O [cytosol] + ATP [cytosol] + Gly-Phe [extracellular] => ADP [cytosol] + Phosphate [cytosol] + Gly-Phe [cytosol] | several | 3.A.1.5.- | peg.2474 and peg.2475 | -
rxn02521: 2',3'-Cyclic AMP 3'-nucleotidohydrolase | H2O + 2',3'-Cyclic AMP => 3'-AMP | cytosol | 3.1.4.16 | peg.2253 | -
rxn00095: P1,P4-Bis(5'-nucleosyl)-tetraphosphate nucleotidebisphosphohydrolase | H2O + AppppA => 2 ADP | cytosol | 3.6.1.41 | peg.2959 | -
rxn02911: (S)-3-Hydroxydodecanoyl-CoA hydro-lyase | (S)-3-Hydroxydodecanoyl-CoA <=> H2O + (2E)-Dodecenoyl-CoA | cytosol | 4.2.1.17 | (peg.13) or (peg.2566) or (peg.3203) or (peg.3345) | -
rxn05163: Putrescine-ABC transport | H2O [cytosol] + ATP [cytosol] + Putrescine [extracellular] => ADP [cytosol] + Phosphate [cytosol] + H+ [cytosol] + Putrescine [cytosol] | several | 3.6.3.31 | peg.2887 and peg.2888 and peg.2889 and peg.2890 | -
rxn05515: Cobalamin uptake in via ABC transport | H2O [cytosol] + ATP [cytosol] + Vitamin B12r [extracellular] => ADP [cytosol] + Phosphate [cytosol] + H+ [cytosol] + Vitamin B12r [cytosol] | several | 3.6.3.33 | peg.832 and peg.853 | -
rxn03247: (S)-Hydroxyoctanoyl-CoA hydro-lyase | (S)-Hydroxyoctanoyl-CoA <=> H2O + (2E)-Octenoyl-CoA | cytosol | 4.2.1.17 | (peg.13) or (peg.2566) or (peg.3203) or (peg.3345) | -
rxn01360: (S)-Dihydroorotate:oxygen oxidoreductase | O2 + S-Dihydroorotate => H2O2 + Orotate | cytosol | 1.3.3.1 | peg.2149 | -
rxn06777: (S)-3-Hydroxytetradecanoyl-CoA:NAD+ oxidoreductase | NAD + (S)-3-Hydroxytetradecanoyl-CoA <=> NADH + H+ + 3-Oxotetradecanoyl-CoA | cytosol | 1.1.1.35 | (peg.1292 and peg.13) or (peg.1292 and peg.2566) | -
rxn05545: Dipeptide transport via ABC system (ala-thr) | H2O [cytosol] + ATP [cytosol] + ala-L-Thr-L [extracellular] => ADP [cytosol] + Phosphate [cytosol] + H+ [cytosol] + ala-L-Thr-L [cytosol] | several | 3.A.1.5.- | peg.2474 and peg.2475 | -
rxn05538: Dipeptide transport via ABC system (gly-pro-L) | H2O [cytosol] + ATP [cytosol] + gly-pro-L [extracellular] => ADP [cytosol] + Phosphate [cytosol] + H+ [cytosol] + gly-pro-L [cytosol] | several | 3.A.1.5.- | peg.2474 and peg.2475 | -
rxn12638: aminopeptidase | H2O + gly-pro-L => Glycine + H+ + L-Proline | cytosol | 3.4.11.2 | (peg.1218) or (peg.1398) or (peg.2155) or (peg.3114) or (peg.3144) or (peg.882) or (peg.917) | -
rxn02400: Nicotinate D-ribonucleotide phosphohydrolase | H2O + Nicotinate ribonucleotide => Phosphate + H+ + Nicotinate D-ribonucleoside | cytosol | 3.1.3.5 | (peg.1061) or (peg.2229) | -
rxn01647: Nicotinate D-ribonucleoside:orthophosphate ribosyltransferase | Phosphate + Nicotinate D-ribonucleoside <=> Niacin + Ribose 1-phosphate | cytosol | 2.4.2.1 | peg.957 | -
rxn01265: Nicotinate D-ribonucleotide:pyrophosphate phosphoribosyltransferase | PPi + Nicotinate ribonucleotide <=> H+ + PRPP + Niacin | cytosol | 2.4.2.11 | GAP FILLING | -
rxn01544: XMP:pyrophosphate phosphoribosyltransferase | PRPP + XAN => PPi + XMP | cytosol | 2.4.2.8 | (peg.3103) or (peg.779) | -
rxn01646: N-Ribosylnicotinamide:orthophosphate ribosyltransferase | Phosphate + N-Ribosylnicotinamide <=> Nicotinamide + Ribose 1-phosphate | cytosol | 2.4.2.1 | peg.957 | -
rxn10118: hydrogenase (ubiquinone-8: 2 protons) | 2 H+ [cytosol] + H2 [cytosol] + Ubiquinone-8 [cytosol] => 2 H+ [extracellular] + Ubiquinol-8 [cytosol] | several | 1.18.99.1 | (peg.1092 and peg.2036 and peg.2037 and peg.2629) or (peg.2036 and peg.2037) | -
rxn01670: Nicotinamide ribonucleotide phosphohydrolase | H2O + Nicotinamide ribonucleotide => Phosphate + H+ + N-Ribosylnicotinamide | cytosol | 3.1.3.5 | (peg.1061) or (peg.2229) | -
rxn00001: Pyrophosphate phosphohydrolase | H2O + PPi => 2 Phosphate + 2 H+ | cytosol | 3.6.1.1 | peg.3392 | -
rxn10313: isopentadecanoyl-lipoteichoic acid synthesis (n=24), linked, N-acetylglucosamine substituted | 24 UDP-N-acetylglucosamine + Isopentadecanoyllipoteichoic acid (n=24), linked, unsubstituted <=> 24 UDP + Isopentadecanoyllipoteichoic acid (n=24), linked, N-acetyl-D-glucosamine | cytosol | 2.7.8.- | peg.2711 and peg.2712 | -
rxn05312: PIt6 | Phosphate [cytosol] + H+ [cytosol] => Phosphate [extracellular] + H+ [extracellular] | several | 2.A.20.-.- | (peg.1308) or (peg.3703) or (peg.541) | -
rxn05172: Taurine-ABC transport | H2O [cytosol] + ATP [cytosol] + Taurine [extracellular] => ADP [cytosol] + Phosphate [cytosol] + H+ [cytosol] + Taurine [cytosol] | several | 3.6.3.36, 3.A.1.17.- | peg.3249 | -
rxn02898: O-Succinylbenzoyl-CoA 1,4-dihydroxy-2-naphthoate-lyase | Succinylbenzoyl-CoA => CoA + 1-4-Dihydroxy-2-naphthoate | cytosol | 4.1.3.36 | peg.3840 | -
rxn09953: Acetoin dehydrogenase | NAD + CoA + ACTN <=> NADH + Acetyl-CoA + H+ + Acetaldehyde | cytosol | 2.3.1.190 | peg.300 and peg.302 and peg.303 and peg.304 | -
rxn05540: Dipeptide transport via ABC system (ala-gln) | H2O [cytosol] + ATP [cytosol] + Ala-Gln [extracellular] => ADP [cytosol] + Phosphate [cytosol] + H+ [cytosol] + Ala-Gln [cytosol] | several | 3.6.3.23, 3.A.1.5.- | peg.2474 and peg.2475 | -
rxn00851: D-AlanineD-Alanine ligase (ADP-forming) | ATP + 2 D-Alanine => ADP + Phosphate + H+ + Ala-Ala | cytosol | 6.3.2.4 | peg.2447 | -
rxn03164: UDP-N-acetylmuramoyl-L-alanyl-D-glutamyl-meso-2,6- | ATP + Ala-Ala + UDP-N-acetylmuramoyl-L-alanyl-D-gamma-glutamyl-meso-2-6-diaminopimelate => ADP + Phosphate + H+ + UDP-N-acetylmuramoyl-L-alanyl-D-glutamyl-6-carboxy-L-lysyl-D-alanyl- D-alanine | cytosol | 6.3.2.10 | peg.3628 | -
rxn05179: L-Isoleucine-ABC transport | H2O [cytosol] + ATP [cytosol] + L-Isoleucine [extracellular] => ADP [cytosol] + Phosphate [cytosol] + H+ [cytosol] + L-Isoleucine [cytosol] | several | 3.6.3.22 | peg.1770 and peg.1771 | -
rxn05205: Deoxycytidine ion-coupled transport | H+ [extracellular] + Deoxycytidine [extracellular] <=> H+ [cytosol] + Deoxycytidine [cytosol] | several | - | peg.952 | -
rxn00062: ATP phosphohydrolase (protein-secreting) | H2O + ATP => ADP + Phosphate + H+ | cytosol | 3.6.1.3 | none (spontaneous) | -
rxn01208: 2-Oxo-4-methyl-3-carboxypentanoate decarboxylation | H+ + 2-isopropyl-3-oxosuccinate => CO2 + 4MOP | cytosol | - | none (spontaneous) | -
rxn04132 | H2O + 5-Hydroxyisourate => CO2 + (R)-Allantoin | cytosol | - | none (spontaneous) | -
rxn04133 | H2O + 5-Hydroxyisourate => CO2 + (S)(+)-Allantoin_C4H6N4O3 | cytosol | - | none (spontaneous) | -
rxn05319: H2Ot5 | H2O [cytosol] => H2O [extracellular] | several | - | none (spontaneous) | -
rxn05467: CO2 transport via diffusion | CO2 [extracellular] <=> CO2 [cytosol] | several | - | none (spontaneous) | -
rxn05468: O2 transport via diffusion | O2 [extracellular] <=> O2 [cytosol] | several | - | none (spontaneous) | -
rxn02374: L-glutamate 5-semialdehyde dehydratase (spontaneous) | L-Glutamate5-semialdehyde => H2O + H+ + 1-Pyrroline-5-carboxylate | cytosol | - | none (spontaneous) | -
rxn05116 | H+ + 2-Amino-3-oxo-4-phosphonooxybutyrate => CO2 + 3-Amino-2-oxopropyl phosphate | cytosol | - | none (spontaneous) | -
rxn03012 | L-2-Amino-6-oxopimelate => H2O + H+ + tetrahydrodipicolinate | cytosol | 3.5.99.- | none (spontaneous) | -
rxn05064: carbamate hydro-lyase | 2 H+ + Carbamate <=> CO2 + NH3 | cytosol | 4.2.1.104 | none (spontaneous) | -
rxn02666: L-2-amino-3-oxobutanoate decarboxylation (spontaneous) | H+ + L-2-Amino-acetoacetate => CO2 + Aminoacetone | cytosol | - | none (spontaneous) | -
rxn04457 | H+ + 5-Hydroxy-2-oxo-4-ureido-2,5-dihydro-1H-imidazole-5-carboxylate => CO2 + (R)-Allantoin | cytosol | - | none (spontaneous) | -
rxn04456 | H+ + 5-Hydroxy-2-oxo-4-ureido-2,5-dihydro-1H-imidazole-5-carboxylate => CO2 + (S)(+)-Allantoin_C4H6N4O3 | cytosol | 4.1.1.- | none (spontaneous) | -
rxn01664: 2-Aminoadipate 6-semialdehyde | 2-Aminoadipate 6-semialdehyde => H2O + H+ + delta1-Piperideine-6-L-carboxylate | cytosol | 1.4.1.18 | none (spontaneous) | -
rxn02916: 6-Amino-2-oxohexanoate cyclation | 2-Oxo-6-aminocaproate => H2O + H+ + delta1-Piperideine-2-carboxylate | cytosol | - | none (spontaneous) | -
rxn05667: Urea transport via facilitate diffusion | Urea [extracellular] <=> Urea [cytosol] | several | - | none (spontaneous) | -
rxn10473: chlorideion transport out via diffusion | Cl- [extracellular] <=> Cl- [cytosol] | several | - | UNIVERSAL | -
rxn10571: magnesium transport via ABC system | H2O [cytosol] + ATP [cytosol] + Mg [extracellular] => ADP [cytosol] + Phosphate [cytosol] + H+ [cytosol] + Mg [cytosol] | several | 3.6.3.2, 7.2.2.m | UNIVERSAL | -
rxn05195: Fe3+-ABC transport | H2O [cytosol] + ATP [cytosol] + fe3 [extracellular] => ADP [cytosol] + Phosphate [cytosol] + H+ [cytosol] + fe3 [cytosol] | several | 3.6.3.30, 7.2.2.e | UNIVERSAL | -
rxn00979: glycolaldehyde:NAD+ oxidoreductase | H2O + NAD + Glycolaldehyde <=> NADH + 2 H+ + Glycolate | cytosol | 1.2.1.21 | GAP FILLING | -
rxn00324: Glycolate:NADP+ oxidoreductase | NADP + Glycolate <=> NADPH + Glyoxalate + H+ | cytosol | 1.1.1.79 | GAP FILLING | -
rxn05734: aldehyde dehydrogenase (glyoxylate, NAD) | H2O + NAD + Glyoxalate <=> NADH + 2 H+ + Oxalate | cytosol | - | (peg.841) or (peg.894) | -
rxn05039: pyrimidine phosphatase | H2O + 5-Amino-6--5-phosphoribitylaminouracil => Phosphate + H+ + 4--1-D-Ribitylamino-5-aminouracil | cytosol | 3.1.3.- | GAP FILLING | -
rxn05149: Manganese-ABC transport | H2O [cytosol] + ATP [cytosol] + Mn2+ [extracellular] => ADP [cytosol] + Phosphate [cytosol] + Mn2+ [cytosol] + H+ [cytosol] | several | 3.6.3.35, 3.A.1.15.-, 7.2.2.c | GAP FILLING | -
rxn05322: Butyryl-[acyl-carrier protein]:malonyl-CoA | NADH + H+ + But-2-enoyl-[acyl-carrier protein] => NAD + Butyryl-ACP | cytosol | 1.3.1.9 | GAP FILLING | -
rxn05323: Tetradecanoyl-[acyl-carrier protein]:malonyl-CoA | NADH + H+ + (2E)-Tetradecenoyl-[acp] => NAD + Myristoyl-ACP | cytosol | 1.3.1.9 | GAP FILLING | -
rxn05324: Dodecanoyl-[acyl-carrier protein]:malonyl-CoA | NADH + H+ + (2E)-Dodecenoyl-[acp] => NAD + Dodecanoyl-ACP | cytosol | 1.3.1.9 | GAP FILLING | -
rxn05325: Octanoyl-[acyl-carrier protein]:malonyl-CoA | NADH + H+ + (2E)-Octenoyl-[acp] => NAD + Octanoyl-ACP | cytosol | 1.3.1.9 | GAP FILLING | -
rxn05326: Hexanoyl-[acyl-carrier protein]:malonyl-CoA | NADH + H+ + (2E)-Hexenoyl-[acp] => NAD + Hexanoyl-ACP | cytosol | 1.3.1.9 | GAP FILLING | -
rxn05327: Decanoyl-[acyl-carrier protein]:malonyl-CoA | NADH + H+ + (2E)-Decenoyl-[acp] => NAD + Decanoyl-ACP | cytosol | 1.3.1.9 | GAP FILLING | -
rxn05328: Hexadecanoyl-[acyl-carrier protein]:malonyl-CoA | NADH + H+ + (2E)-Hexadecenoyl-[acp] => NAD + hexadecanoyl-acp | cytosol | 1.3.1.9 | GAP FILLING | -
rxn05460: 3-Oxooctodecanoyl-ACP:malonyl-[acyl-carrier-protein] C-acyltransferase (decarboxylating) | H+ + hexadecanoyl-acp + Malonyl-acyl-carrierprotein- => CO2 + ACP + 3-Oxooctodecanoyl-ACP | cytosol | 2.3.1.0 | peg.1449 and peg.1453 | -
rxn05461: 3-Hydroxyoctodecanoyl-ACP:NADP+ oxidoreductase | NADPH + H+ + 3-Oxooctodecanoyl-ACP <=> NADP + 3-Hydroxyoctodecanoyl-ACP | cytosol | 1.1.1.0 | peg.1451 | -
rxn05462: trans-Octodec-2-enoyl-ACP hydro-lyase | 3-Hydroxyoctodecanoyl-ACP <=> H2O + trans-Octodec-2-enoyl-ACP | cytosol | 4.2.1.0 | peg.1230 | -
rxn05463: Octodecanoyl-ACP:NADP+ oxidoreductase (A-specific) | NADPH + H+ + trans-Octodec-2-enoyl-ACP => NADP + Octodecanoyl-ACP | cytosol | 1.3.1.0 | GAP FILLING | -
rxn05481: 5-Methylthio-D-ribose transport in/out via proton symport | H+ [extracellular] + 5-Methylthio-D-ribose [extracellular] <=> H+ [cytosol] + 5-Methylthio-D-ribose [cytosol] | several | - | GAP FILLING | -
rxn08710: heptosyltransferase I (LPS core synthesis) | kdo2-lipid a + ADP-L-glycero-D-manno-heptose <=> ADP + heptosyl-kdo2-lipidA | cytosol | 2.4.1.- | GAP FILLING | -
rxn08711: heptosyltransferase II (LPS core synthesis) | ADP-L-glycero-D-manno-heptose + heptosyl-kdo2-lipidA <=> ADP + heptosyl-heptosyl-kdo2-lipidA | cytosol | 2.4.1.- | (peg.3746) or (peg.3752) | -
rxn08708: LPS heptose kinase I (LPS core synthesis) | ATP + heptosyl-heptosyl-kdo2-lipidA <=> ADP + phospho-heptosyl-heptosyl-kdo2-lipidA | cytosol | 2.7.-.- | GAP FILLING | -
rxn08712: heptosyltransferase III (LPS core synthesis) | ADP-L-glycero-D-manno-heptose + phospho-heptosyl-heptosyl-kdo2-lipidA <=> ADP + heptosyl-phospho-heptosyl-heptosyl-kdo2-lipidA | cytosol | 2.4.1.- | GAP FILLING | -
rxn08709: LPS heptose kinase II (LPS core synthesis) | ATP + heptosyl-phospho-heptosyl-heptosyl-kdo2-lipidA <=> ADP + phospho-heptosyl-phospho-heptosyl-heptosyl-kdo2-lipidA | cytosol | - | GAP FILLING | -
rxn08954: 3-deoxy-D-manno-octulosonic acid transferase III (LPS core biosynthesis) | CMP-KDO + phospho-heptosyl-phospho-heptosyl-heptosyl-kdo2-lipidA <=> CMP + kdo-phospho-heptosyl-phospho-heptosyl-heptosyl-kdo2-lipidA | cytosol | - | GAP FILLING | -
rxn10821: Ca ATPase | H2O [cytosol] + ATP [cytosol] + 2 Ca2+ [cytosol] <=> ADP [cytosol] + Phosphate [cytosol] + 2 Ca2+ [extracellular] + H+ [extracellular] | several | - | GAP FILLING | -
rxn05315: ZN2t4 | Zn2+ [cytosol] + H+ [extracellular] + K+ [extracellular] <=> Zn2+ [extracellular] + H+ [cytosol] + K+ [cytosol] | several | - | (peg.3310) or (peg.3315) | -
rxn05150: Zinc-ABC transport | H2O [cytosol] + ATP [cytosol] + Zn2+ [extracellular] => ADP [cytosol] + Phosphate [cytosol] + Zn2+ [cytosol] + H+ [cytosol] | several | 3.A.1.15.-, 7.2.2.s | peg.3350 and peg.3351 | -
rxn10481: Copper transport via ABC system | H2O [cytosol] + ATP [cytosol] + Cu2+ [extracellular] => ADP [cytosol] + Phosphate [cytosol] + Cu2+ [cytosol] + H+ [cytosol] | several | - | (peg.1947) or (peg.206) or (peg.3305) | -
rxn05528: Copper export via ATPase | H2O [cytosol] + ATP [cytosol] + Cu2+ [cytosol] => ADP [cytosol] + Phosphate [cytosol] + Cu2+ [extracellular] + H+ [cytosol] | several | 3.6.3.-, 3.6.3.4, 3.A.3.-.- | (peg.1947) or (peg.206) or (peg.3305) | -